One subsystem of AGORA2 Bacteroides uniformis CL03T00C23, a genome-scale metabolic model of Bacteroides uniformis CL03T00C23, version 2.01: 3 reactions and 12 genes.

1. 4 hydroxybenzoate carboxy lyase phenol forming
   4-hydroxybenzoate + H+ ⇌ CO2 + Phenol  (cytosol)
   Genes: HMPREF1072_RS10720 or WP_005835112.1

2. 4-Nitrophenyl phosphate phosphohydrolase, EC 3.1.3.1, 3.1.3.2, 3.1.3.41
   4-nitrophenyl phosphate(2-) + H2O → H+ + phosphate + 4-Hydroxynitrobenzene, p-Nitrophenol  (cytosol)
   Genes: HMPREF1072_RS09150 or WP_005834226.1 or HMPREF1072_RS07455 or HMPREF1072_RS02645 or WP_008664179.1 or QWU49_RS18210 or WP_005834730.1 or HMPREF1072_RS04105 or QWU49_RS02780

3. Dihydrophloroglucinol hydrolase
   Dihydrophloroglucinol + H2O ⇌ 3-Hydroxy-5-oxohexanoate + H+  (cytosol)
   Genes: HMPREF1072_RS17025

Subsystem: Aminobenzoate degradation